stachyose degradation in Roseicyclus elongatus
Subsystem of Roseibacterium-elongatum (paromita98/RECONSTRUCTION-OF-GENOME-SCALE-METABOLIC-MODEL), a genome-scale metabolic model of Roseicyclus elongatus. It holds 4 reactions and 4 genes.

reaction | equation | compartment | EC | gene rule | PMID
rxn00213_c0: UTP:alpha-D-glucose-1-phosphate uridylyltransferase | UTP + Glucose-1-phosphate <-> PPi + UDP-glucose | cytosol | 2.7.7.64, 2.7.7.9 | NZ_CP004372_1_1027199_1026366 or NZ_CP004372_1_1163564_1164400 or NZ_CP004372_1_3042780_3043607 | -
rxn00214_c0: UDPglucose 4-epimerase | UDP-glucose <-> UDP-galactose | cytosol | 5.1.3.2 | NZ_CP004372_1_1185451_1184456 | -
rxn00295_c0: UDP-N-acetyl-D-glucosamine 4-epimerase | UDP-N-acetylglucosamine <-> UDP-N-acetyl-D-galactosamine | cytosol | 5.1.3.2 | NZ_CP004372_1_1185451_1184456 | -
rxn02138_c0: dTDPglucose 4-epimerase | dTDPglucose <-> dTDP-galactose | cytosol | 5.1.3.2 | NZ_CP004372_1_1185451_1184456 | -